One subsystem of Recon4_BRCA (SysBioChalmers/EnzymeConstrained_humanModels), a genome-scale metabolic model of Homo sapiens: 53 reactions and 39 genes.

1. Linoleoyl Coenzyme A, Ferrocytochrome B5:Oxygen Oxidoreductase (6, 7 Cis-Dehydrogenating), EC 1.14.19.3
   H+ + linoleoyl-CoA + NADPH + O2 → gamma-linolenoyl-CoA + 2 H2O + NADP+  (cytosol)
   Genes: FADS2 or FADS1 or FADS3

2. HMR_2371, EC 2.3.1.199
   gamma-linolenoyl-CoA + malonyl-CoA → 3-oxo-dihomo-gamma-linolenoyl-CoA + CO2 + CoA  (cytosol)
   Genes: ELOVL5 or ELOVL1 or ELOVL4 or ELOVL3 or ELOVL7 or ELOVL6 or ELOVL2

3. HMR 2374
   3-oxo-dihomo-gamma-linolenoyl-CoA + H+ + NADPH → 3(S)-hydroxy-dihomo-gamma-linolenoyl-CoA + NADP+  (cytosol)

4. HMR 2376
   3(S)-hydroxy-dihomo-gamma-linolenoyl-CoA → H2O + trans-2-cis,cis,cis-8,11,14-eicosatetraenoyl-CoA  (cytosol)

5. HMR_2378, EC 1.3.1.93
   H+ + NADPH + trans-2-cis,cis,cis-8,11,14-eicosatetraenoyl-CoA → dihomo-gamma-linolenoyl-CoA + NADP+  (cytosol)
   Genes: TECR or TECRL

6. HMR 2380, EC 1.14.19.-
   dihomo-gamma-linolenoyl-CoA + H+ + NADPH + O2 → arachidonyl-CoA + 2 H2O + NADP+  (cytosol)
   Genes: FADS2 or FADS1 or FADS3

7. HMR_2383, EC 2.3.1.199
   arachidonyl-CoA + malonyl-CoA → 3-oxo-docosa-7,10,13,16-all-cis-tetraenoyl-CoA + CO2 + CoA  (cytosol)
   Genes: ELOVL5 or ELOVL1 or ELOVL4 or ELOVL3 or ELOVL7 or ELOVL6 or ELOVL2

8. HMR_2387, EC 1.1.1.330
   3-oxo-docosa-7,10,13,16-all-cis-tetraenoyl-CoA + H+ + NADPH → 3(S)-hydroxy-docosa-7,10,13,16-all-cis-tetraenoyl-CoA + NADP+  (cytosol)
   Genes: HSD17B12

9. HMR_2389, EC 4.2.1.134
   3(S)-hydroxy-docosa-7,10,13,16-all-cis-tetraenoyl-CoA → (2E,7Z,10Z,13Z,16Z)-docosapentaenoyl-CoA + H2O  (cytosol)
   Genes: HACD3 or HIGD2A or HACD1 or HACD4 or HACD2

10. HMR_2415, EC 2.3.1.199
   dihomo-gamma-linolenoyl-CoA + malonyl-CoA → 3-oxo-docosa-cis,cis,cis-10,13,16-trienoyl-CoA + CO2 + CoA  (cytosol)
   Genes: ELOVL5 or ELOVL1 or ELOVL4 or ELOVL3 or ELOVL7 or ELOVL6 or ELOVL2

11. HMR_2417, EC 1.1.1.330
   3-oxo-docosa-cis,cis,cis-10,13,16-trienoyl-CoA + H+ + NADPH → 3(S)-hydroxy-10,13,16-all-cis-docosatrienoyl-CoA + NADP+  (cytosol)
   Genes: HSD17B12

12. HMR_2419, EC 4.2.1.134
   3(S)-hydroxy-10,13,16-all-cis-docosatrienoyl-CoA → H2O + trans,cis,cis,cis-2,10,13,16-docosatetraenoyl-CoA  (cytosol)
   Genes: HACD3 or HIGD2A or HACD1 or HACD4 or HACD2

13. HMR_2421, EC 1.3.1.93
   H+ + NADPH + trans,cis,cis,cis-2,10,13,16-docosatetraenoyl-CoA → 10,13,16-docosatrienoyl-CoA + NADP+  (cytosol)
   Genes: TECR or TECRL

14. HMR_2399, EC 4.2.1.134
   3(S)-hydroxy-tetracosa-12,15,18,21-all-cis-tetraenoyl-CoA → 2-trans-9,12,15,18-all-cis-tetracosapentaenoyl-CoA + H2O  (cytosol)
   Genes: HACD3 or HIGD2A or HACD1 or HACD4 or HACD2

15. HMR_2401, EC 1.3.1.93
   2-trans-9,12,15,18-all-cis-tetracosapentaenoyl-CoA + H+ + NADPH → (9Z,12Z,15Z,18Z)-tetracosatetraenoyl-CoA + NADP+  (cytosol)
   Genes: TECR or TECRL

16. HMR_2408, EC 1.3.3.6
   (6Z,9Z,12Z,15Z,18Z)-tetracosapentaenoyl-CoA + O2 → H2O2 + trans-2-all-cis-6,9,12,15,18-tetracosahexaenoyl-CoA  (peroxisome)
   Genes: ACOX3 or ACOX1

17. HMR_2409, EC 4.2.1.17
   H2O + trans-2-all-cis-6,9,12,15,18-tetracosahexaenoyl-CoA → 3(S)-hydroxy-tetracosa-6,9,12,15,18-all-cis-pentaenoyl-CoA  (peroxisome)
   Genes: EHHADH

18. HMR_2410, EC 1.1.1.35, 1.1.1.211
   3(S)-hydroxy-tetracosa-6,9,12,15,18-all-cis-pentaenoyl-CoA + NAD+ → 3-oxo-all-cis-6,9,12,15,18-tetracosapentaenoyl-CoA + H+ + NADH  (peroxisome)
   Genes: EHHADH or HSD17B4

19. HMR_2423, EC 2.3.1.199
   linoleoyl-CoA + malonyl-CoA → 3-oxoeicosa-cis,cis-11,14-dienoyl-CoA + CO2 + CoA  (cytosol)
   Genes: ELOVL5 or ELOVL1 or ELOVL4 or ELOVL3 or ELOVL7 or ELOVL6 or ELOVL2

20. HMR_2426, EC 1.1.1.330
   3-oxoeicosa-cis,cis-11,14-dienoyl-CoA + H+ + NADPH → (3S)-hydroxy-eicosa-cis,cis-11,14-dienoyl-CoA + NADP+  (cytosol)
   Genes: HSD17B12

21. HMR_2428, EC 4.2.1.134
   (3S)-hydroxy-eicosa-cis,cis-11,14-dienoyl-CoA → H2O + trans,cis,cis-2,11,14-eicosatrienoyl-CoA  (cytosol)
   Genes: HACD3 or HIGD2A or HACD1 or HACD4 or HACD2

22. HMR_2430, EC 1.3.1.93
   H+ + NADPH + trans,cis,cis-2,11,14-eicosatrienoyl-CoA → (11Z,14Z)-eicosadienoyl-CoA + NADP+  (cytosol)
   Genes: TECR or TECRL

23. Very-Long-Chain 3-Oxoacyl Coenzyme A Synthase, EC 2.3.1.199
   (11Z,14Z)-eicosadienoyl-CoA + malonyl-CoA → 3-oxodocasa-cis,cis-13,16-dienoyl-CoA + CO2 + CoA  (cytosol)
   Genes: ELOVL5 or ELOVL1 or ELOVL4 or ELOVL3 or ELOVL7 or ELOVL6 or ELOVL2

24. Very-Long-Chain 3-Oxoacyl Coenzyme A Reductase, EC 1.1.1.330
   3-oxodocasa-cis,cis-13,16-dienoyl-CoA + H+ + NADPH → (3S)-hydroxy-docasa-cis,cis-13,16-dienoyl-CoA + NADP+  (cytosol)
   Genes: HSD17B12

25. Very-Long-Chain (3R)-3-Hydroxyacyl Coenzyme A Dehydratase, EC 4.2.1.134
   (3S)-hydroxy-docasa-cis,cis-13,16-dienoyl-CoA → H2O + trans,cis,cis-2,13,16-docasatrienoyl-CoA  (cytosol)
   Genes: HACD3 or HIGD2A or HACD1 or HACD4 or HACD2

26. Very-Long-Chain Enoyl Coenzyme A Reductase, EC 1.3.1.93
   H+ + NADPH + trans,cis,cis-2,13,16-docasatrienoyl-CoA → (13Z,16Z)-docosadienoyl-CoA + NADP+  (cytosol)
   Genes: TECR or TECRL

27. HMR_3444, EC 1.3.8.7, 1.3.8.8, 1.3.8.9, 1.3.99.-
   arachidonyl-CoA + FAD → 2-trans-cis,cis,cis,cis-4,8,11,14-eicosapentaenoyl-CoA + FADH2  (mitochondria)
   Genes: ACADVL or ACADL or ACADM or ACAD9

28. 2, 4-Dienoyl Coenzyme A Reductase (NADPH), EC 1.3.1.34
   2-trans-cis,cis,cis,cis-4,8,11,14-eicosapentaenoyl-CoA + H+ + NADPH → NADP+ + trans-3-cis-8,11,14-eicosatetraenoyl-CoA  (mitochondria)
   Genes: DECR1 or DECR2

29. Dodecenoyl Coenzyme A Isomerase, EC 5.3.3.8, 5.3.3.-
   trans-3-cis-8,11,14-eicosatetraenoyl-CoA → trans-2-cis,cis,cis-8,11,14-eicosatetraenoyl-CoA  (mitochondria)
   Genes: ECH1 or ECI1 or ECI2

30. Enoyl Coenzyme A Hydratase, EC 4.2.1.17
   H2O + trans-2-cis,cis,cis-8,11,14-eicosatetraenoyl-CoA → 3(S)-hydroxy-dihomo-gamma-linolenoyl-CoA  (mitochondria)
   Genes: HADHA or ECHS1

31. 3-Hydroxyacyl Coenzyme A Dehydrogenase, EC 1.1.1.35, 1.1.1.211
   3(S)-hydroxy-dihomo-gamma-linolenoyl-CoA + NAD+ → 3-oxo-dihomo-gamma-linolenoyl-CoA + H+ + NADH  (mitochondria)
   Genes: HSD17B10 or HADHA or HADH

32. Acetyl Coenzyme A C-Acyltransferase, EC 2.3.1.16, 1.1.1.211
   3-oxo-dihomo-gamma-linolenoyl-CoA + CoA → acetyl-CoA + gamma-linolenoyl-CoA  (mitochondria)
   Genes: HADHA or HADHB or ACAA2

33. Acetyl Coenzyme A C-Acyltransferase, EC 2.3.1.16, 1.1.1.211
   (4Z,7Z,10Z)-hexadecatrienoyl-CoA + acetyl-CoA ⇌ 3-oxo-(6Z,9Z,12Z)-octadecatrienoyl-CoA + CoA  (mitochondria)
   Genes: HADHA or HADHB or ACAA2

34. 3-Hydroxyacyl Coenzyme A Dehydrogenase, EC 1.1.1.35, 1.1.1.211
   3(S)-hydroxy-(6Z,9Z,12Z)-octadecatrienoyl-CoA + NAD+ ⇌ 3-oxo-(6Z,9Z,12Z)-octadecatrienoyl-CoA + H+ + NADH  (mitochondria)
   Genes: HSD17B10 or HADHA or HADH

35. Medium-Chain Acyl Coenzyme A Dehydrogenase, EC 1.3.8.7, 1.3.8.8, 1.3.8.9, 1.3.99.-
   FAD + gamma-linolenoyl-CoA → (2E,6Z,9Z,12Z)-octadecatetraenoyl-CoA + FADH2  (mitochondria)
   Genes: ACADVL or ACADL or ACADM or ACAD9

36. Enoyl Coenzyme A Hydratase, EC 4.2.1.17
   (2E,6Z,9Z,12Z)-octadecatetraenoyl-CoA + H2O → 3(S)-hydroxy-(6Z,9Z,12Z)-octadecatrienoyl-CoA  (mitochondria)
   Genes: HADHA or ECHS1

37. Medium-Chain Acyl Coenzyme A Dehydrogenase, EC 1.3.8.7, 1.3.8.8, 1.3.8.9, 1.3.99.-
   dihomo-gamma-linolenoyl-CoA + FAD → FADH2 + trans-2-cis,cis,cis-8,11,14-eicosatetraenoyl-CoA  (mitochondria)
   Genes: ACADVL or ACADL or ACADM or ACAD9

38. Medium-Chain Acyl Coenzyme A Dehydrogenase, EC 1.3.8.7, 1.3.8.8, 1.3.8.9, 1.3.99.-
   (4Z,7Z,10Z)-hexadecatrienoyl-CoA + O2 → (2E,4Z,7Z,10Z)-hexadecatetraenoyl-CoA + H2O2  (mitochondria)
   Genes: ACADVL or ACADL or ACADM or ACAD9

39. 2, 4-Dienoyl Coenzyme A Reductase (NADPH), EC 1.3.1.34
   (2E,4Z,7Z,10Z)-hexadecatetraenoyl-CoA + H+ + NADPH ⇌ (3Z,7Z,10Z)-hexadecatrienoyl-CoA + NADP+  (mitochondria)
   Genes: DECR1 or DECR2

40. HMR_3458, EC 5.3.3.8
   (3Z,7Z,10Z)-hexadecatrienoyl-CoA → trans,cis,cis-2,7,10-hexadecatrienoyl-CoA  (mitochondria)
   Genes: ECI1 or ECI2

41. HMR_3459, EC 1.3.3.6
   arachidonyl-CoA + O2 → 2-trans-cis,cis,cis,cis-4,8,11,14-eicosapentaenoyl-CoA + H2O2  (peroxisome)
   Genes: ACOX3 or ACOX1

42. HMR_3461, EC 1.3.1.34
   2-trans-cis,cis,cis,cis-4,8,11,14-eicosapentaenoyl-CoA + H+ + NADPH → NADP+ + trans-3-cis-8,11,14-eicosatetraenoyl-CoA  (peroxisome)
   Genes: DECR1 or DECR2

43. HMR_3462, EC 5.3.3.8
   trans-3-cis-8,11,14-eicosatetraenoyl-CoA → trans-2-cis,cis,cis-8,11,14-eicosatetraenoyl-CoA  (peroxisome)
   Genes: EHHADH or ECI1 or ECI2

44. HMR_3463, EC 4.2.1.17
   H2O + trans-2-cis,cis,cis-8,11,14-eicosatetraenoyl-CoA → 3(S)-hydroxy-dihomo-gamma-linolenoyl-CoA  (peroxisome)
   Genes: EHHADH

45. HMR_3464, EC 1.1.1.35, 1.1.1.211
   3(S)-hydroxy-dihomo-gamma-linolenoyl-CoA + NAD+ → 3-oxo-dihomo-gamma-linolenoyl-CoA + H+ + NADH  (peroxisome)
   Genes: EHHADH or HSD17B4

46. HMR_3465, EC 2.3.1.16
   3-oxo-dihomo-gamma-linolenoyl-CoA + CoA → acetyl-CoA + gamma-linolenoyl-CoA  (peroxisome)
   Genes: ACAA1 or MYO5B

47. HMR_3469, EC 2.3.1.16
   (4Z,7Z,10Z)-hexadecatrienoyl-CoA + acetyl-CoA ⇌ 3-oxo-(6Z,9Z,12Z)-octadecatrienoyl-CoA + CoA  (peroxisome)
   Genes: ACAA1 or MYO5B

48. HMR_3468, EC 1.1.1.35, 1.1.1.211
   3(S)-hydroxy-(6Z,9Z,12Z)-octadecatrienoyl-CoA + NAD+ ⇌ 3-oxo-(6Z,9Z,12Z)-octadecatrienoyl-CoA + H+ + NADH  (peroxisome)
   Genes: EHHADH or HSD17B4

49. HMR_3466, EC 1.3.3.6
   gamma-linolenoyl-CoA + O2 → (2E,6Z,9Z,12Z)-octadecatetraenoyl-CoA + H2O2  (peroxisome)
   Genes: ACOX3 or ACOX1

50. HMR_3467, EC 4.2.1.17
   (2E,6Z,9Z,12Z)-octadecatetraenoyl-CoA + H2O → 3(S)-hydroxy-(6Z,9Z,12Z)-octadecatrienoyl-CoA  (peroxisome)
   Genes: EHHADH

51. HMR_3470, EC 1.3.3.6
   (4Z,7Z,10Z)-hexadecatrienoyl-CoA + O2 → (2E,4Z,7Z,10Z)-hexadecatetraenoyl-CoA + H2O2  (peroxisome)
   Genes: ACOX3 or ACOX1

52. HMR_3471, EC 1.3.1.34
   (2E,4Z,7Z,10Z)-hexadecatetraenoyl-CoA + H+ + NADPH ⇌ (3Z,7Z,10Z)-hexadecatrienoyl-CoA + NADP+  (peroxisome)
   Genes: DECR1 or DECR2

53. HMR_3472, EC 5.3.3.8
   (3Z,7Z,10Z)-hexadecatrienoyl-CoA → trans,cis,cis-2,7,10-hexadecatrienoyl-CoA  (peroxisome)
   Genes: EHHADH or ECI1 or ECI2

Subsystem: Omega-6 fatty acid metabolism